A KEGG organism pathway
Organism: Lactiplantibacillus plantarum B21 (Prokaryotes > Bacteria > Bacilli > Lactiplantibacillus)
Genes are placed on KEGG's reference pathway by orthology. The organism may not use every step.

[Reactions]
* 2-Hydroxymuconate <=> gamma-Oxalocrotonate (R03966, EC 5.3.2.6). Catalysed by 4-oxalocrotonate tautomerase: SH83_07135.
* Acetaldehyde => Acetyl-CoA. Acetaldehyde + CoA + NAD+ <=> Acetyl-CoA + NADH + H+ (R00228, EC 1.2.1.10). Catalysed by acetaldehyde dehydrogenase / alcohol dehydrogenase: SH83_15205.
* 2-Hydroxy-5-methyl-cis,cis-muconate <=> 2-Oxo-5-methyl-cis-muconate (R05389, EC 5.3.2.6). Catalysed by 4-oxalocrotonate tautomerase: SH83_07135.
* 4-Methylbenzyl alcohol => p-Tolualdehyde. 4-Methylbenzyl alcohol + NAD+ <=> p-Tolualdehyde + NADH + H+ (R05282, EC 1.1.1.90). Catalysed by aryl-alcohol dehydrogenase: SH83_12775.
* 2-Methylbenzyl alcohol => 2-Methylbenzaldehyde. 2-Methylbenzyl alcohol + NAD+ <=> 2-Methylbenzaldehyde + NADH + H+ (R05348, EC 1.1.1.90). Catalysed by aryl-alcohol dehydrogenase: SH83_12775.
* 3-Methylbenzyl alcohol => 3-Methylbenzaldehyde. 3-Methylbenzyl alcohol + NAD+ <=> 3-Methylbenzaldehyde + NADH + H+ (R05347, EC 1.1.1.90). Catalysed by aryl-alcohol dehydrogenase: SH83_12775.
* Benzyl alcohol => Benzaldehyde. Benzyl alcohol + NAD+ <=> Benzaldehyde + NADH + H+ (R01763, EC 1.1.1.90). Catalysed by aryl-alcohol dehydrogenase: SH83_12775.
* 2-Carboxy-2,5-dihydro-5-oxofuran-2-acetate => 2-Oxo-2,3-dihydrofuran-5-acetate. 2-Carboxy-2,5-dihydro-5-oxofuran-2-acetate <=> 2-Oxo-2,3-dihydrofuran-5-acetate + CO2 (R03470, EC 4.1.1.44). Catalysed by 4-carboxymuconolactone decarboxylase: SH83_12015, SH83_13090.
* 4-Hydroxyphenylacetate => 3,4-Dihydroxyphenylacetate. 4-Hydroxyphenylacetate + Oxygen + NADH + H+ <=> 3,4-Dihydroxyphenylacetate + NAD+ + H2O (R02698, EC 1.14.14.9). Catalysed by 4-hydroxyphenylacetate 3-monooxygenase: SH83_00305.
* 1-Hydroxymethylnaphthalene => 1-Naphthaldehyde. 1-Hydroxymethylnaphthalene + NAD+ <=> 1-Naphthaldehyde + NADH + H+ (R06917, EC 1.1.1.1). Catalysed by acetaldehyde dehydrogenase / alcohol dehydrogenase: SH83_15205.
* (2-Naphthyl)methanol => 2-Naphthaldehyde. (2-Naphthyl)methanol + NAD+ <=> 2-Naphthaldehyde + NADH + H+ (R06927, EC 1.1.1.1). Catalysed by acetaldehyde dehydrogenase / alcohol dehydrogenase: SH83_15205.

This pathway is Degradation of aromatic compounds - Lactiplantibacillus plantarum B21.
KEGG pathway lpb01220
Class: Pathway map
